Lactobacillus acidophilus strain FSI4 (Tjmoutinho/Lactobacillus): Propanoate metabolism
Organism: Lactobacillus acidophilus
6 reactions and 10 genes.
The model file names no subsystems; reactions are grouped by the subsystem or pathway that their identifiers have in BiGG, VMH, KEGG or MetaCyc, so a group may be only a fragment of its pathway.

1. (S)-2-Methyl-3-oxopropanoyl-CoA:pyruvate carboxyltransferase, EC 2.1.3.1
   Pyruvate + D-methylmalonyl-CoA <=> Oxaloacetate + Propionyl-CoA  (cytosol)
   Genes: 1579_._28_._peg_._1342

2. Malonyl-CoA:pyruvate carboxytransferase, EC 2.1.3.1
   Pyruvate + Malonyl-CoA <=> Acetyl-CoA + Oxaloacetate  (cytosol)
   Genes: 1579_._28_._peg_._1342

3. propanoyl-CoA:phosphate propanoyltransferase, EC 2.3.1.-, 2.3.1.222, 2.3.1.8
   Phosphate + Propionyl-CoA <=> CoA + Propionyl phosphate  (cytosol)
   Genes: 1579_._28_._peg_._688

4. ATP:propanoate phosphotransferase, EC 2.7.2.1, 2.7.2.15
   ATP + Propionate <=> ADP + Propionyl phosphate  (cytosol)
   Genes: 1579_._28_._peg_._1451 or 1579_._28_._peg_._1821 or 1579_._28_._peg_._453 or 1579_._28_._peg_._720

5. 3-oxopropanoate:NADP+ oxidoreductase (CoA-malonylating), EC 1.2.1.-, 1.2.1.18, 1.2.1.75
   NADP + CoA + 3-Oxopropanoate <=> NADPH + H+ + Malonyl-CoA  (cytosol)
   Genes: 1579_._28_._peg_._838

6. 2-Hydroxybutyrate:NAD+ oxidoreductase, EC 1.1.1.27
   NAD + 2-Hydroxybutyrate <=> NADH + H+ + 2-Oxobutyrate  (cytosol)
   Genes: 1579_._28_._peg_._1474 or 1579_._28_._peg_._264 or 1579_._28_._peg_._890

Genes: 1579_._28_._peg_._1342, 1579_._28_._peg_._838, 1579_._28_._peg_._688, 1579_._28_._peg_._1451, 1579_._28_._peg_._1821, 1579_._28_._peg_._453, 1579_._28_._peg_._720, 1579_._28_._peg_._1474, 1579_._28_._peg_._264, 1579_._28_._peg_._890